Valine, leucine and isoleucine degradation in [Eubacterium] sp. CAG:156 (metagenomic species pangenome msp_0378)
Subsystem of Gut microbiome atlas model msp_0378, a genome-scale metabolic model of [Eubacterium] sp. CAG:156 (metagenomic species pangenome msp_0378). It holds 5 reactions.
The model file names no subsystems; reactions are grouped by the subsystem or pathway that their identifiers have in BiGG, VMH, KEGG or MetaCyc, so a group may be only a fragment of its pathway.

1. L-Leucine:2-oxoglutarate aminotransferase, EC 2.6.1.42, 2.6.1.6, 2.6.1.67
   2-Oxoglutarate + L-Leucine <=> L-Glutamate + 4MOP  (cytosol)

2. L-Valine:2-oxoglutarate aminotransferase, EC 2.6.1.42, 2.6.1.6
   2-Oxoglutarate + L-Valine <=> L-Glutamate + 3-Methyl-2-oxobutanoate  (cytosol)

3. L-Isoleucine:2-oxoglutarate aminotransferase, EC 2.6.1.42
   2-Oxoglutarate + L-Isoleucine <=> L-Glutamate + 3MOP  (cytosol)

4. Propanoyl-CoA:carbon-dioxide ligase (ADP-forming), EC 6.4.1.3
   ATP + Propionyl-CoA + H2CO3 => ADP + Phosphate + H+ + D-methylmalonyl-CoA  (cytosol)

5. 3-Methylbutanoyl-CoA:(acceptor) 2,3-oxidoreductase, EC 1.3.99.3, 1.3.99.10
   FADH2 + Dimethylacryloyl-CoA => FAD + Isovaleryl-CoA  (cytosol)